Pentose and glucuronate interconversions in Thermincola carboxydiphila
Subsystem of Thermincola_ferriacetica (FreilichLab/Supplementary_methanogenesis), a genome-scale metabolic model of Thermincola carboxydiphila. It holds 3 reactions and 3 genes.
The model file names no subsystems; reactions are grouped by the subsystem or pathway that their identifiers have in BiGG, VMH, KEGG or MetaCyc, so a group may be only a fragment of its pathway.

1. ATP:D-ribulose 5-phosphotransferase (rxn01114_c0), EC 2.7.1.16, 2.7.1.47
   ATP + D-Ribulose ⇌ ADP + D-Ribulose5-phosphate  (cytosol_0)
   Genes: fig_6666666_907786_peg_1597

2. UTP:alpha-D-glucose-1-phosphate uridylyltransferase (rxn00213_c0), EC 2.7.7.9
   Glucose-1-phosphate + UTP ⇌ PPi + UDP-glucose  (cytosol_0)
   Genes: fig_6666666_907786_peg_1431

3. UDP glucose NAD plus 6 oxidoreductase (rxn00211_c0), EC 1.1.1.22
   H2O + UDP-glucose + 2 NAD ⇌ 3 H+ + UDPglucuronate + 2 NADH  (cytosol_0)
   Genes: fig_6666666_907786_peg_3007